# Integrated stress response (ISR) signaling pathway - Acinetobacter sp. LUNF3
KEGG pathway acif04156
Organism: Acinetobacter sp. LUNF3 (Prokaryotes > Bacteria > other Gammaproteobacteria > Acinetobacter)
Projected from a reference pathway through KEGG orthologs, so not all of it need apply to this organism.
Only part of this genome's gene assignments is listed here.
Class: Cellular Processes > Cell growth and death

[Genes]
* dnaK (MN200_00070): molecular chaperone DnaK [K04043]
* groL (MN200_05395): chaperonin GroEL [K04077; EC 5.6.1.7]
* htpG (MN200_01640): molecular chaperone HtpG [K04079]
